Reactions with no subsystem in Microcystis aeruginosa PCC 9717 (part 3 of 3)
Subsystem of Microcystis_aeruginosa_PCC_9717_net_KBase_model (jackmeersman/ComputationalBiologyResearch), a genome-scale metabolic model of Microcystis aeruginosa PCC 9717. It holds 330 reactions and 328 genes.

223. 7,8-Dihydrobiopterin:NADP+ oxidoreductase, EC 1.1.1.153
   NADP + 7,8-Dihydrobiopterin <-> NADPH + H+ + Sepiapterin  (cytosol_0)
   Genes: kb|g.24957.CDS.2222

224. Secondary_alcohol:NAD+ oxidoreductase, EC 1.1.1.1
   NAD + Secondary alcohol <-> NADH + H+ + Ketone  (cytosol_0)
   Genes: kb|g.24957.CDS.446 or kb|g.24957.CDS.16

225. FACOAL170(anteiso), EC 6.2.1.3
   ATP + CoA + fa12 -> PPi + AMP + fa12coa  (cytosol_0)
   Genes: kb|g.24957.CDS.1307 or kb|g.24957.CDS.3508 or kb|g.24957.CDS.3800 or kb|g.24957.CDS.3200 or kb|g.24957.CDS.2105 or kb|g.24957.CDS.1111 or kb|g.24957.CDS.3133 or kb|g.24957.CDS.3304 or kb|g.24957.CDS.1131 or kb|g.24957.CDS.3746 or kb|g.24957.CDS.1891 or kb|g.24957.CDS.5528 or kb|g.24957.CDS.3481 or kb|g.24957.CDS.3082 or kb|g.24957.CDS.5241 or kb|g.24957.CDS.3467 or kb|g.24957.CDS.3199 or kb|g.24957.CDS.3332 or kb|g.24957.CDS.1483 or kb|g.24957.CDS.3364

226. 2-octaprenyl-6-methoxyphenol hydroxylase
   O2 + 2-Octaprenyl-6-methoxyphenol -> H2O + 2-Octaprenyl-6-methoxy-1,4-benzoquinone  (cytosol_0)
   Genes: kb|g.24957.CDS.1648

227. Protein biosynthesis
   -> Protein biosynthesis  (cytosol_0)
   Genes: (kb|g.24957.CDS.2884) and (kb|g.24957.CDS.5669) and (kb|g.24957.CDS.1572) and (kb|g.24957.CDS.5262) and (kb|g.24957.CDS.4230) and (kb|g.24957.CDS.1717) and (kb|g.24957.CDS.4006) and (kb|g.24957.CDS.2530) and (kb|g.24957.CDS.551) and (kb|g.24957.CDS.4861) and (kb|g.24957.CDS.5560) and (kb|g.24957.CDS.977) and (kb|g.24957.CDS.1987) and (kb|g.24957.CDS.2327) and (kb|g.24957.CDS.2150) and (kb|g.24957.CDS.4826) and (kb|g.24957.CDS.1832) and (kb|g.24957.CDS.2488) and (kb|g.24957.CDS.2464) and (kb|g.24957.CDS.4846) and (kb|g.24957.CDS.5319) and (kb|g.24957.CDS.5375) and (kb|g.24957.CDS.1932) and (kb|g.24957.CDS.1318) and (kb|g.24957.CDS.1047) and (kb|g.24957.CDS.1314) and (kb|g.24957.CDS.4486) and (kb|g.24957.CDS.4670) and (kb|g.24957.CDS.5384) and (kb|g.24957.CDS.2372) and (kb|g.24957.CDS.2300) and (kb|g.24957.CDS.3030) and (kb|g.24957.CDS.2544 or kb|g.24957.CDS.3602) and (kb|g.24957.CDS.1833) and (kb|g.24957.CDS.2309) and (kb|g.24957.CDS.132) and (kb|g.24957.CDS.5546) and (kb|g.24957.CDS.5422) and (kb|g.24957.CDS.4430) and (kb|g.24957.CDS.2829) and (kb|g.24957.CDS.5479) and (kb|g.24957.CDS.5731) and (kb|g.24957.CDS.4414) and (kb|g.24957.CDS.2256) and (kb|g.24957.CDS.2068) and (kb|g.24957.CDS.3532) and (kb|g.24957.CDS.5599) and (kb|g.24957.CDS.2433) and (kb|g.24957.CDS.726) and (kb|g.24957.CDS.2810) and (kb|g.24957.CDS.5349) and (kb|g.24957.CDS.5568) and (kb|g.24957.CDS.2138 or kb|g.24957.CDS.165) and (kb|g.24957.CDS.5165) and (kb|g.24957.CDS.5214) and (kb|g.24957.CDS.5633) and (kb|g.24957.CDS.2204) and (kb|g.24957.CDS.5583) and (kb|g.24957.CDS.5538) and (kb|g.24957.CDS.5711) and (kb|g.24957.CDS.4812) and (kb|g.24957.CDS.2247) and (kb|g.24957.CDS.2200) and (kb|g.24957.CDS.1511) and (kb|g.24957.CDS.2363) and (kb|g.24957.CDS.1955) and (kb|g.24957.CDS.1535) and (kb|g.24957.CDS.5006) and (kb|g.24957.CDS.2454) and (kb|g.24957.CDS.5149) and (kb|g.24957.CDS.5039) and (kb|g.24957.CDS.2882) and (kb|g.24957.CDS.5177) and (kb|g.24957.CDS.3986) and (kb|g.24957.CDS.5277)

228. L valine carboxy lyase 2 methylpropanamine forming, EC 4.1.1.14
   H+ + L-Valine <-> CO2 + Isobutylamine  (cytosol_0)
   Genes: kb|g.24957.CDS.3125

229. iron (III) dicitrate transport via ABC system
   H2O [cytosol_0] + ATP [cytosol_0] + 2 Citrate [extracellular_0] + fe3 [extracellular_0] -> ADP [cytosol_0] + Phosphate [cytosol_0] + H+ [cytosol_0] + 2 Citrate [cytosol_0] + fe3 [cytosol_0]
   Genes: kb|g.24957.CDS.131

230. citrate hydroxymutase, EC 4.2.1.3
   Citrate <-> Isocitrate  (cytosol_0)
   Genes: kb|g.24957.CDS.3804 or kb|g.24957.CDS.3137

231. glycerol-3-phosphate acyltransferase (C14:0), EC 2.3.1.15
   Glycerol-3-phosphate + Myristoyl-ACP -> ACP + 1-tetradecanoyl-sn-glycerol 3-phosphate  (cytosol_0)
   Genes: (kb|g.24957.CDS.3252) and (kb|g.24957.CDS.1385)

232. Adenosine 3 5 bisphosphate 3 phosphohydrolase, EC 3.1.3.7
   H2O + Adenosine 3-5-bisphosphate -> Phosphate + AMP  (cytosol_0)
   Genes: kb|g.24957.CDS.4365

233. fatty-acid--CoA ligase (hexadecenoate), peroxisomal
   ATP + CoA + hexadecenoate -> PPi + AMP + Hexadecenoyl-CoA  (cytosol_0)
   Genes: kb|g.24957.CDS.3481 or kb|g.24957.CDS.5528 or kb|g.24957.CDS.3746 or kb|g.24957.CDS.1131 or kb|g.24957.CDS.1891 or kb|g.24957.CDS.2105 or kb|g.24957.CDS.1111 or kb|g.24957.CDS.3304 or kb|g.24957.CDS.3133 or kb|g.24957.CDS.3800 or kb|g.24957.CDS.1307 or kb|g.24957.CDS.3508 or kb|g.24957.CDS.3200 or kb|g.24957.CDS.3199 or kb|g.24957.CDS.3467 or kb|g.24957.CDS.3332 or kb|g.24957.CDS.1483 or kb|g.24957.CDS.3364 or kb|g.24957.CDS.5241 or kb|g.24957.CDS.3082

234. UDPglucosamine 4-epimerase, EC 5.1.3.16
   UDP-glucosamine <-> UDP-galactosamine  (cytosol_0)
   Genes: kb|g.24957.CDS.1445 or kb|g.24957.CDS.450 or kb|g.24957.CDS.4882

235. teichuronic acid (n=45), unlinked, GalNAc-GlcA repeated
   45 UDPglucuronate + 45 UDP-N-acetyl-D-galactosamine <-> 45 UDP + 45 UMP + teichuronic acid (GlcA + GalNac, 45 repeating unit)  (cytosol_0)
   Genes: kb|g.24957.CDS.5423

236. 2-Acetolactate methylmutase, EC 5.4.99.3
   ALCTT <-> 2-Oxo-3-hydroxyisovalerate  (cytosol_0)
   Genes: kb|g.24957.CDS.271

237. glycerol-3-phosphate acyltransferase (C18:1), EC 2.3.1.15
   2 H+ + Glycerol-3-phosphate + Octadecenoyl-ACP -> ACP + 1-octadec-11-enoyl-sn-glycerol 3-phosphate  (cytosol_0)
   Genes: (kb|g.24957.CDS.1385) and (kb|g.24957.CDS.3252)

238. 1-octadec-7-enoyl-sn-glycerol 3-phosphate O-acyltransferase (n-C18:1), EC 2.3.1.51
   H+ + Octadecenoyl-ACP + 1-octadec-11-enoyl-sn-glycerol 3-phosphate -> ACP + 1,2-dioctadec-11-enoyl-sn-glycerol 3-phosphate  (cytosol_0)
   Genes: kb|g.24957.CDS.4652

239. isopentadecanoyl-lipoteichoic acid synthesis (n=24), linked, N-acetylglucosamine substituted, EC 2.7.8.-
   24 UDP-N-acetylglucosamine + Isopentadecanoyllipoteichoic acid (n=24), linked, unsubstituted <-> 24 UDP + Isopentadecanoyllipoteichoic acid (n=24), linked, N-acetyl-D-glucosamine  (cytosol_0)
   Genes: kb|g.24957.CDS.3397 or kb|g.24957.CDS.1664

240. rxn04132
   H2O + 5-Hydroxyisourate -> CO2 + H+ + (R)-Allantoin  (cytosol_0)
   Genes: unknown gene

241. ATP:viomycin O-phosphotransferase, EC 2.7.1.103
   ATP + Viomycin <-> ADP + H+ + O-Phosphoviomycin  (cytosol_0)
   Genes: kb|g.24957.CDS.5032

242. D mannose 6 phosphate aldose ketose isomerase, EC 5.3.1.8
   D-mannose-6-phosphate <-> D-fructose-6-phosphate  (cytosol_0)
   Genes: kb|g.24957.CDS.2556 or kb|g.24957.CDS.2983

243. ATP:D-fructose 6-phosphotransferase, EC 2.7.1.1, 2.7.1.4
   ATP + D-Fructose <-> ADP + H+ + D-fructose-6-phosphate  (cytosol_0)
   Genes: kb|g.24957.CDS.10

244. D glucose 6 phosphate aldose ketose isomerase, EC 5.3.1.9
   D-glucose-6-phosphate <-> D-fructose-6-phosphate  (cytosol_0)
   Genes: kb|g.24957.CDS.5153

245. beta D fructose 2 6 bisphosphate 2 phosphohydrolase, EC 3.1.3.46
   H2O + D-Fructose 2,6-bisphosphate <-> Phosphate + 2 H+ + D-fructose-6-phosphate  (cytosol_0)
   Genes: kb|g.24957.CDS.4026

246. ATP:protein-L-histidine N(pi)-phosphotransferase, EC 2.7.13.1
   ATP + Protein histidine <-> ADP + H+ + Protein N-pros-phosphohistidine  (cytosol_0)
   Genes: kb|g.24957.CDS.1983

247. isoheptadecanoyl-lipoteichoic acid synthesis (n=24), linked, N-acetylglucosamine substituted, EC 2.7.8.-
   24 UDP-N-acetylglucosamine + Isoheptadecanoyllipoteichoic acid (n=24), linked, unsubstituted <-> 24 UDP + Isoheptadecanoyllipoteichoic acid (n=24), linked, N-acetyl-D-glucosamine  (cytosol_0)
   Genes: kb|g.24957.CDS.3397 or kb|g.24957.CDS.1664

248. 2-Acetyl-1-alkyl-sn-glycerol acetylhydrolase, EC 3.1.1.71
   H2O + 1-Alkyl-2-acetyl-sn-glycerol <-> Acetate + H+ + 1-Alkyl-sn-glycerol  (cytosol_0)
   Genes: kb|g.24957.CDS.1189

249. FACOAL140(ISO), EC 6.2.1.3
   ATP + CoA + fa1 -> PPi + AMP + fa1coa  (cytosol_0)
   Genes: kb|g.24957.CDS.5241 or kb|g.24957.CDS.3364 or kb|g.24957.CDS.1483 or kb|g.24957.CDS.3332 or kb|g.24957.CDS.3199 or kb|g.24957.CDS.3467 or kb|g.24957.CDS.3082 or kb|g.24957.CDS.1891 or kb|g.24957.CDS.3746 or kb|g.24957.CDS.1131 or kb|g.24957.CDS.3481 or kb|g.24957.CDS.5528 or kb|g.24957.CDS.3200 or kb|g.24957.CDS.3800 or kb|g.24957.CDS.1307 or kb|g.24957.CDS.3508 or kb|g.24957.CDS.3133 or kb|g.24957.CDS.3304 or kb|g.24957.CDS.1111 or kb|g.24957.CDS.2105

250. rxn06750, EC 2.4.99.8
   CMP-N-acetylneuraminate + GM2 <-> CMP + H+ + GD2  (cytosol_0)
   Genes: kb|g.24957.CDS.3696

251. rxn11599, EC 3.5.2.6
   H+ + Benzylpenicilloic acid <-> H2O + Penicillin G  (cytosol_0)
   Genes: kb|g.24957.CDS.682

252. Glycolate oxidase
   Glycolate + Ubiquinone-8 <-> Glyoxalate + Ubiquinol-8  (cytosol_0)
   Genes: (kb|g.24957.CDS.2305) and (kb|g.24957.CDS.2211)

253. aldehyde dehydrogenase (glyoxylate, NAD)
   H2O + NAD + Glyoxalate <-> NADH + 2 H+ + Oxalate  (cytosol_0)
   Genes: kb|g.24957.CDS.2338

254. PPTT, EC 2.5.1.-, 2.5.1.33
   Isopentenyldiphosphate + pendp -> PPi + H+ + all-trans-Hexaprenyl diphosphate  (cytosol_0)
   Genes: ((kb|g.24957.CDS.3696)) or ((kb|g.24957.CDS.3753))

255. trans-hexaprenyltranstransferase, EC 2.5.1.-, 2.5.1.30
   Isopentenyldiphosphate + all-trans-Hexaprenyl diphosphate -> PPi + H+ + all-trans-Heptaprenyl diphosphate  (cytosol_0)
   Genes: ((kb|g.24957.CDS.3696)) or ((kb|g.24957.CDS.3753))

256. rxn12008, EC 2.5.1.-
   Isopentenyldiphosphate + all-trans-Heptaprenyl diphosphate -> PPi + H+ + Farnesylfarnesylgeraniol  (cytosol_0)
   Genes: ((kb|g.24957.CDS.3696)) or ((kb|g.24957.CDS.3753))

257. E octaprenyl diphosphate isopentenyl diphosphate octaprenyltranstransferase, EC 2.5.1.-, 2.5.1.84, 2.5.1.85
   Isopentenyldiphosphate + Farnesylfarnesylgeraniol -> PPi + H+ + Solanesyl diphosphate  (cytosol_0)
   Genes: kb|g.24957.CDS.3753

258. glycerol-3-phosphate acyltransferase (C14:1), EC 2.3.1.15
   2 H+ + Glycerol-3-phosphate + Tetradecenoyl-ACP -> ACP + 1-tetradec-7-enoyl-sn-glycerol 3-phosphate  (cytosol_0)
   Genes: (kb|g.24957.CDS.3252) and (kb|g.24957.CDS.1385)

259. 1-tetradec-7-enoyl-sn-glycerol 3-phosphate O-acyltransferase (n-C14:1), EC 2.3.1.51
   H+ + Tetradecenoyl-ACP + 1-tetradec-7-enoyl-sn-glycerol 3-phosphate -> ACP + 1,2-ditetradec-7-enoyl-sn-glycerol 3-phosphate  (cytosol_0)
   Genes: kb|g.24957.CDS.4652

260. 4-methyl-trans-pent-2-enoyl-ACP:NAD+ oxidoreductase (A-specific), EC 1.3.1.0
   NADH + H+ + 4-methyl-trans-pent-2-enoyl-ACP -> NAD + 4-methyl-pentanoyl-ACP  (cytosol_0)
   Genes: kb|g.24957.CDS.2851

261. 2 oxo acid carboxy lyase aldehyde forming, EC 4.1.1.1
   H+ + 2-Oxo acid <-> CO2 + RCHO  (cytosol_0)
   Genes: kb|g.24957.CDS.2003

262. 12-methyl-trans-tridec-2-enoyl-ACP:NAD+ oxidoreductase (A-specific), EC 1.3.1.0
   NADH + H+ + 12-methyl-trans-tridec-2-enoyl-ACP -> NAD + 12-methyl-tridecanoyl-ACP  (cytosol_0)
   Genes: kb|g.24957.CDS.2851

263. [Protein]-L-serine epimerase, EC 5.1.1.16
   Protein serine <-> [Protein]-D-serine  (cytosol_0)
   Genes: kb|g.24957.CDS.385

264. Glycerone phosphate phosphohydrolase (alkaline optimum), EC 3.1.3.1, 3.1.3.2
   H2O + Glycerone-phosphate -> Phosphate + Glycerone  (cytosol_0)
   Genes: kb|g.24957.CDS.4530 or kb|g.24957.CDS.25 or kb|g.24957.CDS.771 or kb|g.24957.CDS.562 or kb|g.24957.CDS.2773 or kb|g.24957.CDS.4694 or kb|g.24957.CDS.2438 or kb|g.24957.CDS.115 or kb|g.24957.CDS.5213 or kb|g.24957.CDS.83 or kb|g.24957.CDS.1484 or kb|g.24957.CDS.3195 or kb|g.24957.CDS.971 or kb|g.24957.CDS.3177 or kb|g.24957.CDS.4681

265. glycerol 3 phosphate acyl coa acyltransferase 16 0, EC 2.3.1.15
   H+ + Glycerol-3-phosphate + Palmitoyl-CoA -> CoA + 1-hexadecanoyl-sn-glycerol 3-phosphate  (cytosol_0)
   Genes: (kb|g.24957.CDS.1385) and (kb|g.24957.CDS.3252)

266. 1-hexadecanoyl-sn-glycerol 3-phosphate O-acyltransferase (n-C16:0), EC 2.3.1.51
   H+ + Palmitoyl-ACP + 1-hexadecanoyl-sn-glycerol 3-phosphate -> ACP + 1,2-dihexadecanoyl-sn-glycerol 3-phosphate  (cytosol_0)
   Genes: kb|g.24957.CDS.4652

267. palmitoyl-1-acylglycerol-3-phosphate O-acyltransferase, EC 2.3.1.51
   Palmitoyl-CoA + 1-hexadecanoyl-sn-glycerol 3-phosphate -> CoA + 1,2-dihexadecanoyl-sn-glycerol 3-phosphate  (cytosol_0)
   Genes: kb|g.24957.CDS.4652

268. 4a-hydroxytetrahydrobiopterin hydro-lyase, EC 4.2.1.96
   4a-Hydroxytetrahydrobiopterin <-> H2O + Dihydrobiopterin  (cytosol_0)
   Genes: kb|g.24957.CDS.3507 or kb|g.24957.CDS.3684

269. FACOAL170(ISO), EC 6.2.1.3
   ATP + CoA + fa11 -> PPi + AMP + fa11coa  (cytosol_0)
   Genes: kb|g.24957.CDS.3082 or kb|g.24957.CDS.1483 or kb|g.24957.CDS.3332 or kb|g.24957.CDS.3364 or kb|g.24957.CDS.3199 or kb|g.24957.CDS.3467 or kb|g.24957.CDS.5241 or kb|g.24957.CDS.1111 or kb|g.24957.CDS.3304 or kb|g.24957.CDS.3133 or kb|g.24957.CDS.2105 or kb|g.24957.CDS.3800 or kb|g.24957.CDS.1307 or kb|g.24957.CDS.3508 or kb|g.24957.CDS.3200 or kb|g.24957.CDS.5528 or kb|g.24957.CDS.3481 or kb|g.24957.CDS.1891 or kb|g.24957.CDS.1131 or kb|g.24957.CDS.3746

270. cyclic 2,3-diphosphoglycerate synthase, EC 4.6.1.-
   ATP + DPG <-> ADP + Phosphate + H+ + cDPG  (cytosol_0)
   Genes: kb|g.24957.CDS.2770

271. CMP N acetylneuraminate alpha N acetylneuraminyl 2 3 beta D galactoside alpha 2 8 N acetylneuraminyltransferase, EC 2.4.99.8
   CMP-N-acetylneuraminate + alpha-N-Acetylneuraminyl-2,3-beta-D-galactosyl-R <-> CMP + H+ + alpha-N-Acetylneuraminyl-2,8-alpha-N-acetylneuraminyl-2,3-beta-D- galactosyl-R  (cytosol_0)
   Genes: kb|g.24957.CDS.3696

272. Peptide L aspartate 2 oxoglutarate oxygen oxidoreductase 3 hydroxylating, EC 1.14.11.16
   O2 + 2-Oxoglutarate + Peptide L-aspartate <-> CO2 + Succinate + Peptide 3-hydroxy-L-aspartate  (cytosol_0)
   Genes: kb|g.24957.CDS.2291

273. fumarate reductase, EC 1.3.99.1
   Fumarate + Menaquinol 8 <-> Succinate + Menaquinone 8  (cytosol_0)
   Genes: ((kb|g.24957.CDS.3456)) or ((kb|g.24957.CDS.1426) and (kb|g.24957.CDS.3456))

274. fumarate reductase, EC 1.3.99.1
   Fumarate + 2-Demethylmenaquinol 8 <-> Succinate + 2-Demethylmenaquinone 8  (cytosol_0)
   Genes: ((kb|g.24957.CDS.3456)) or ((kb|g.24957.CDS.1426) and (kb|g.24957.CDS.3456))

275. quinone reductase, EC 1.6.5.2, 1.6.5.3
   NADH + H+ + 2-Demethylmenaquinone 8 -> NAD + 2-Demethylmenaquinol 8  (cytosol_0)
   Genes: kb|g.24957.CDS.5194 or kb|g.24957.CDS.4876 or kb|g.24957.CDS.1827 or kb|g.24957.CDS.397

276. quinone reductase, EC 1.6.5.2, 1.6.99.6
   NADPH + H+ + 2-Demethylmenaquinone 8 -> NADP + 2-Demethylmenaquinol 8  (cytosol_0)
   Genes: (kb|g.24957.CDS.3183) and (kb|g.24957.CDS.1433 or kb|g.24957.CDS.4376 or kb|g.24957.CDS.1715) and (kb|g.24957.CDS.3599 or kb|g.24957.CDS.2987)

277. S-adenosylmethione:2-demethylmenaquinone methyltransferase
   S-Adenosyl-L-methionine + 2-Demethylmenaquinone 8 -> S-Adenosyl-homocysteine + H+ + Menaquinone 8  (cytosol_0)
   Genes: kb|g.24957.CDS.4850

278. Cobalt precorrin 2 C20 methyltransferase, EC 2.1.1.151
   S-Adenosyl-L-methionine + 2 H+ + Cobalt-precorrin 2 <-> S-Adenosyl-homocysteine + Cobalt-precorrin 3  (cytosol_0)
   Genes: kb|g.24957.CDS.1620

279. NADH dehydrogenase (menaquinone-8 & 0 protons), EC 1.6.5.3
   NADH + H+ + Menaquinone 8 -> NAD + Menaquinol 8  (cytosol_0)
   Genes: kb|g.24957.CDS.397 or kb|g.24957.CDS.1827 or kb|g.24957.CDS.4876 or kb|g.24957.CDS.5194

280. dihydroorotic acid (menaquinone-8), EC 1.3.3.1
   S-Dihydroorotate + Menaquinone 8 -> Orotate + Menaquinol 8  (cytosol_0)
   Genes: kb|g.24957.CDS.1806

281. NADPH Quinone Reductase (Menaquinone-8), EC 1.6.99.6
   NADPH + H+ + Menaquinone 8 -> NADP + Menaquinol 8  (cytosol_0)
   Genes: (kb|g.24957.CDS.1715 or kb|g.24957.CDS.4376 or kb|g.24957.CDS.1433) and (kb|g.24957.CDS.3599 or kb|g.24957.CDS.2987) and (kb|g.24957.CDS.3183)

282. L-Lactate dehydrogenase (menaquinone), EC 1.1.2.3
   L-Lactate + Menaquinone 8 -> Pyruvate + Menaquinol 8  (cytosol_0)
   Genes: kb|g.24957.CDS.4621

283. Glycolate oxidase
   Glycolate + Menaquinone 8 -> Glyoxalate + Menaquinol 8  (cytosol_0)
   Genes: (kb|g.24957.CDS.2305) and (kb|g.24957.CDS.2211)

284. Glycolate oxidase
   Glycolate + 2-Demethylmenaquinone 8 -> Glyoxalate + 2-Demethylmenaquinol 8  (cytosol_0)
   Genes: (kb|g.24957.CDS.2305) and (kb|g.24957.CDS.2211)

285. S-Methyl-3-phospho-1-thio-D-glycerate phosphohydrolase, EC 3.1.3.14
   H2O + S-Methyl-3-phospho-1-thio-D-glycerate <-> Phosphate + H+ + S-Methyl-1-thio-D-glycerate  (cytosol_0)
   Genes: kb|g.24957.CDS.4349

286. Lysolecithin 2,3-acylmutase, EC 5.4.1.1
   3-Lysolecithin <-> 2-Lysolecithin  (cytosol_0)
   Genes: kb|g.24957.CDS.618 or kb|g.24957.CDS.3605 or kb|g.24957.CDS.2524 or kb|g.24957.CDS.451 or kb|g.24957.CDS.1501 or kb|g.24957.CDS.1350 or kb|g.24957.CDS.1082 or kb|g.24957.CDS.2317

287. stearoyl-lipoteichoic acid synthesis (n=24), linked, N-acetylglucosamine substituted, EC 2.7.8.-
   24 UDP-N-acetylglucosamine + Stearoyllipoteichoic acid (n=24), linked, unsubstituted <-> 24 UDP + Stearoyllipoteichoic acid (n=24), linked, N-acetyl-D-glucosamine  (cytosol_0)
   Genes: kb|g.24957.CDS.3397 or kb|g.24957.CDS.1664

288. FACOAL150(ISO), EC 6.2.1.3
   ATP + CoA + fa3 -> PPi + AMP + fa3coa  (cytosol_0)
   Genes: kb|g.24957.CDS.3800 or kb|g.24957.CDS.1307 or kb|g.24957.CDS.3508 or kb|g.24957.CDS.3200 or kb|g.24957.CDS.1111 or kb|g.24957.CDS.3304 or kb|g.24957.CDS.3133 or kb|g.24957.CDS.2105 or kb|g.24957.CDS.1891 or kb|g.24957.CDS.3746 or kb|g.24957.CDS.1131 or kb|g.24957.CDS.3481 or kb|g.24957.CDS.5528 or kb|g.24957.CDS.3082 or kb|g.24957.CDS.5241 or kb|g.24957.CDS.3332 or kb|g.24957.CDS.1483 or kb|g.24957.CDS.3364 or kb|g.24957.CDS.3467 or kb|g.24957.CDS.3199

289. Dihydrolipoamide:NAD+ oxidoreductase, EC 1.8.1.4
   NAD + Dihydrolipoamide <-> NADH + H+ + Lipoamide  (cytosol_0)
   Genes: ((kb|g.24957.CDS.4427)) or ((kb|g.24957.CDS.4427))

290. glycerol-3-phosphate acyltransferase (C16:1), EC 2.3.1.15
   2 H+ + Glycerol-3-phosphate + Hexadecenoyl-ACP -> ACP + 1-hexadec-9-enoyl-sn-glycerol 3-phosphate  (cytosol_0)
   Genes: (kb|g.24957.CDS.3252) and (kb|g.24957.CDS.1385)

291. 1-hexadec-7-enoyl-sn-glycerol 3-phosphate O-acyltransferase (n-C16:1), EC 2.3.1.51
   H+ + Hexadecenoyl-ACP + 1-hexadec-9-enoyl-sn-glycerol 3-phosphate -> ACP + 1,2-dihexadec-9-enoyl-sn-glycerol 3-phosphate  (cytosol_0)
   Genes: kb|g.24957.CDS.4652

292. CDP-diacylglycerol synthetase (n-C16:1), EC 2.7.7.41
   CTP + 1,2-dihexadec-9-enoyl-sn-glycerol 3-phosphate <-> PPi + H+ + CDP-1,2-dihexadec-9-enoylglycerol  (cytosol_0)
   Genes: kb|g.24957.CDS.652

293. Phosphatidylglycerol synthase (n-C16:1), EC 2.7.8.5
   Glycerol-3-phosphate + CDP-1,2-dihexadec-9-enoylglycerol <-> CMP + Phosphatidylglycerophosphate dihexadec-9-enoyl  (cytosol_0)
   Genes: kb|g.24957.CDS.3961 or kb|g.24957.CDS.1725

294. diacylglycerol kinase (n-C16:1), EC 2.7.1.107
   ATP + 1,2-Diacyl-sn-glycerol dihexadec-9-enoyl <-> ADP + 1,2-dihexadec-9-enoyl-sn-glycerol 3-phosphate  (cytosol_0)
   Genes: kb|g.24957.CDS.5032

295. UDPgalactose D galactosyl 1 4 beta D glucosyl R beta 1 3 galactosyltransferase, EC 2.4.1.179
   UDP-galactose + D-Galactosyl-1,4-beta-D-glucosyl-R <-> UDP + D-Galactosyl-1,3-beta-D-galactosyl-1,4-beta-D-glucosyl-R  (cytosol_0)
   Genes: kb|g.24957.CDS.3667 or kb|g.24957.CDS.2971

296. isohexadecanoyl-lipoteichoic acid synthesis (n=24), linked, N-acetylglucosamine substituted, EC 2.7.8.-
   24 UDP-N-acetylglucosamine + Isohexadecanoyllipoteichoic acid (n=24), linked, unsubstituted <-> 24 UDP + Isohexadecanoyllipoteichoic acid (n=24), linked, N-acetyl-D-glucosamine  (cytosol_0)
   Genes: kb|g.24957.CDS.3397 or kb|g.24957.CDS.1664

297. glycerol-3-phosphate acyltransferase (C16:0), EC 2.3.1.15
   2 H+ + Glycerol-3-phosphate + Palmitoyl-ACP -> ACP + 1-hexadecanoyl-sn-glycerol 3-phosphate  (cytosol_0)
   Genes: (kb|g.24957.CDS.3252) and (kb|g.24957.CDS.1385)

298. 8-methyl-trans-non-2-enoyl-ACP:NAD+ oxidoreductase (A-specific), EC 1.3.1.0
   NADH + H+ + 8-methyl-trans-non-2-enoyl-ACP -> NAD + 8-methyl-nonanoyl-ACP  (cytosol_0)
   Genes: kb|g.24957.CDS.2851

299. Undecaprenyl-diphospho-N-acetylmuramoyl-(N-acetylglucosamine)-, EC 6.3.1.2
   ATP + NH3 + Undecaprenyl-diphospho-N-acetylmuramoyl--N-acetylglucosamine-L-ala-D-glu-meso-2-6-diaminopimeloyl-D-ala-D-ala -> ADP + Phosphate + H+ + Undecaprenyl-diphospho-N-acetylmuramoyl-(N-acetylglucosamine)-L-alanyl-D-glutaminyl-meso-2,6-diaminopimeloyl-D-alanyl-D-alanine  (cytosol_0)
   Genes: kb|g.24957.CDS.1005

300. adenylate kinase (Inorganic triphosphate)
   AMP + Triphosphate <-> ADP + PPi  (cytosol_0)
   Genes: kb|g.24957.CDS.5670

301. rxn04133
   H2O + 5-Hydroxyisourate -> CO2 + H+ + Allantoin  (cytosol_0)
   Genes: unknown gene

302. myristoyl-lipoteichoic acid synthesis (n=24), linked, N-acetylglucosamine substituted, EC 2.7.8.-
   24 UDP-N-acetylglucosamine + Myristoyllipoteichoic acid (n=24), linked, unsubstituted <-> 24 UDP + Myristoyllipoteichoic acid (n=24), linked, N-acetyl-D-glucosamine  (cytosol_0)
   Genes: kb|g.24957.CDS.3397 or kb|g.24957.CDS.1664

303. trans-Octodec-2-enoyl-ACP:NAD+ oxidoreductase (A-specific), EC 1.3.1.0
   NADH + H+ + trans-Octodec-2-enoyl-ACP -> NAD + Octodecanoyl-ACP  (cytosol_0)
   Genes: kb|g.24957.CDS.2851

304. 2-Methylpropanoyl-CoA:oxygen 2,3-oxidoreductase, EC 1.3.99.2
   O2 + 2 Isobutyryl-CoA -> 2 H2O + 2 Methacrylyl-CoA  (cytosol_0)
   Genes: kb|g.24957.CDS.3949 or kb|g.24957.CDS.330

305. rxn06759, EC 2.4.99.8
   CMP-N-acetylneuraminate + GM1 <-> CMP + H+ + GD1b  (cytosol_0)
   Genes: kb|g.24957.CDS.3696

306. isotetradecanoyl-lipoteichoic acid synthesis (n=24), linked, N-acetylglucosamine substituted, EC 2.7.8.-
   24 UDP-N-acetylglucosamine + Isotetradecanoyllipoteichoic acid (n=24), linked, unsubstituted <-> 24 UDP + Isotetradecanoyllipoteichoic acid (n=24), linked, N-acetyl-D-glucosamine  (cytosol_0)
   Genes: kb|g.24957.CDS.3397 or kb|g.24957.CDS.1664

307. fatty-acid--CoA ligase (octadecenoate)
   ATP + CoA + octadecenoate -> PPi + AMP + Octadecenoyl-CoA  (cytosol_0)
   Genes: kb|g.24957.CDS.3200 or kb|g.24957.CDS.1307 or kb|g.24957.CDS.3508 or kb|g.24957.CDS.3800 or kb|g.24957.CDS.2105 or kb|g.24957.CDS.3304 or kb|g.24957.CDS.3133 or kb|g.24957.CDS.1111 or kb|g.24957.CDS.1131 or kb|g.24957.CDS.3746 or kb|g.24957.CDS.1891 or kb|g.24957.CDS.3481 or kb|g.24957.CDS.5528 or kb|g.24957.CDS.3082 or kb|g.24957.CDS.5241 or kb|g.24957.CDS.3199 or kb|g.24957.CDS.3467 or kb|g.24957.CDS.3364 or kb|g.24957.CDS.3332 or kb|g.24957.CDS.1483

308. 2 dehydropantoate formaldehyde lyase 3 methyl 2 oxobutanoate forming, EC 2.1.2.11, 4.1.2.12
   2-Dehydropantoate <-> Formaldehyde + 3-Methyl-2-oxobutanoate  (cytosol_0)
   Genes: kb|g.24957.CDS.925

309. formaldehyde:NAD+ oxidoreductase (mycothiol-formylating), EC 1.2.1.-, 1.2.1.66
   NAD + Formaldehyde + Mycothiol <-> NADH + H+ + S-Formylmycothiol  (cytosol_0)
   Genes: kb|g.24957.CDS.411

310. Amylomaltase (maltohexaose), EC 2.4.1.25
   Maltose + Maltohexaose <-> D-Glucose + Maltoheptaose  (cytosol_0)
   Genes: kb|g.24957.CDS.4955

311. D glucose aldose ketose isomerase, EC 5.3.1.5
   D-Glucose <-> D-Fructose  (cytosol_0)
   Genes: kb|g.24957.CDS.5153

312. 4-(phosphonooxy)threonine:NAD oxidoreductase, EC 1.1.1.262
   NAD + 4-(Phosphonooxy)-threonine <-> NADH + CO2 + 3-Amino-2-oxopropyl phosphate  (cytosol_0)
   Genes: kb|g.24957.CDS.3061

313. LPS heptose kinase I (LPS core synthesis)
   heptosyl-heptosyl-kdo2-lipidA + ATP -> 4 H+ + ADP + phospho-heptosyl-heptosyl-kdo2-lipidA  (cytosol_0)
   Genes: unknown gene

314. heptosyltransferase III (LPS core synthesis)
   phospho-heptosyl-heptosyl-kdo2-lipidA + ADP-L-glycero-D-manno-heptose -> ADP + heptosyl-phospho-heptosyl-heptosyl-kdo2-lipidA  (cytosol_0)
   Genes: unknown gene

315. LPS heptose kinase II (LPS core synthesis)
   heptosyl-phospho-heptosyl-heptosyl-kdo2-lipidA + ATP -> ADP + H+ + phospho-heptosyl-phospho-heptosyl-heptosyl-kdo2-lipidA  (cytosol_0)
   Genes: unknown gene

316. 3-deoxy-D-manno-octulosonic acid transferase III (LPS core biosynthesis)
   phospho-heptosyl-phospho-heptosyl-heptosyl-kdo2-lipidA + CMP-KDO -> CMP + kdo-phospho-heptosyl-phospho-heptosyl-heptosyl-kdo2-lipidA + H+  (cytosol_0)
   Genes: unknown gene

317. rhamnosyltransferase I (LPS core biosynthesis)
   dTDP-rhamnose + kdo-phospho-heptosyl-phospho-heptosyl-heptosyl-kdo2-lipidA + 4 H+ -> inner core oligosaccharide lipid A + dTDP  (cytosol_0)
   Genes: unknown gene

318. glucosyltransferase I (LPS core synthesis)
   inner core oligosaccharide lipid A + UDP-glucose -> 4 H+ + glucosyl-inner core oligosaccharide lipid A + UDP  (cytosol_0)
   Genes: unknown gene

319. galactosyltransferase I (LPS core synthesis)
   glucosyl-inner core oligosaccharide lipid A + UDP-glucose -> galactosyl-glucosyl-inner core oligosaccharide lipid A + UDP  (cytosol_0)
   Genes: unknown gene

320. glucosyltransferase II (LPS core synthesis)
   UDP-glucose + galactosyl-glucosyl-inner core oligosaccharide lipid A -> UDP + glucosyl-galactosyl-glucosyl-inner core oligosaccharide lipid A  (cytosol_0)
   Genes: unknown gene

321. glucosyltransferase III (LPS core synthesis)
   glucosyl-galactosyl-glucosyl-inner core oligosaccharide lipid A + UDP-glucose -> UDP + glucosyl-glucosyl-galactosyl-glucosyl-inner core oligosaccharide lipid A  (cytosol_0)
   Genes: unknown gene

322. heptosyltransferase IV (LPS core synthesis)
   ADP-L-glycero-D-manno-heptose + glucosyl-glucosyl-galactosyl-glucosyl-inner core oligosaccharide lipid A -> core oligosaccharide lipid A + ADP  (cytosol_0)
   Genes: unknown gene

323. O3 acetyl L serine thiosulfate 2 amino 2 carboxyethyltransferase reducing L cysteine forming, EC 2.5.1.47, 2.5.1.49
   H2S2O3 + O-Acetyl-L-serine + trdrd -> Acetate + H+ + Sulfite + L-Cysteine + trdox  (cytosol_0)
   Genes: kb|g.24957.CDS.1024 or kb|g.24957.CDS.2543 or kb|g.24957.CDS.4976

324. peptide-methionine:thioredoxin-disulfide S-oxidoreductase, EC 1.8.4.12
   H2O + trdox + Peptide-L-methionine <-> trdrd + Peptide-L-methionine (R)-S-oxide  (cytosol_0)
   Genes: kb|g.24957.CDS.436

325. AMP sulfite thioredoxin disulfide oxidoreductaseadenosine 5 phosphosulfate forming, EC 1.8.4.10
   APS + trdrd -> AMP + H+ + Sulfite + trdox  (cytosol_0)
   Genes: kb|g.24957.CDS.4831

326. hydrogen peroxide reductase (thioredoxin), EC 1.11.1.-
   H2O2 + trdrd -> 2 H2O + trdox  (cytosol_0)
   Genes: kb|g.24957.CDS.5210 or kb|g.24957.CDS.490 or kb|g.24957.CDS.4519 or kb|g.24957.CDS.1553 or kb|g.24957.CDS.3417

327. biotin-carboxyl-carrier-protein:carbon-dioxide ligase (ADP-forming), EC 6.3.4.14
   ATP + H2CO3 + Holo-[carboxylase] <-> ADP + Phosphate + H+ + Carboxybiotin-carboxyl-carrier protein  (cytosol_0)
   Genes: (kb|g.24957.CDS.5024) and (kb|g.24957.CDS.3895)

328. Acetyl-CoA:carbon-dioxide ligase (ADP-forming), EC 6.4.1.2
   Acetyl-CoA + Carboxybiotin-carboxyl-carrier protein -> Malonyl-CoA + Holo-[carboxylase]  (cytosol_0)
   Genes: (kb|g.24957.CDS.4277) and (kb|g.24957.CDS.2439)

329. glycogen synthase (ADPGlc), EC 2.4.1.21
   ADPglucose + glycogen(n-1) <-> ADP + Glycogen  (cytosol_0)
   Genes: kb|g.24957.CDS.1345 or kb|g.24957.CDS.1329

330. 1 4 alpha glucan branching enzyme
   Phosphate + Glycogen <-> Glucose-1-phosphate + glycogen(n-1)  (cytosol_0)
   Genes: kb|g.24957.CDS.1543 or kb|g.24957.CDS.4218 or kb|g.24957.CDS.4282 or kb|g.24957.CDS.1936